AGORA2 Acinetobacter baumannii NIPH 190: Fatty acid oxidation
Organism: Acinetobacter baumannii NIPH 190
8 reactions and 10 genes.

reaction | equation | compartment | EC | gene rule | PMID
acetyl-CoA C-acyltransferase (butanoyl-CoA) (r) | Acetyl-CoA + Butanoyl-CoA <=> 3-Oxohexanoyl-CoA + CoA | cytosol | 2.3.1.16 | (F962_RS14710 or F962_RS08445 or F962_RS21615 or F962_RS08400 or F962_RS12725) or (F962_RS08445 or F962_RS13835 or F962_RS14710 or F962_RS13640 or F962_RS12725 or F962_RS08400 or F962_RS21615) | -
acetyl-CoA C-acyltransferase (hexanoyl-CoA) (r) | Acetyl-CoA + Hexanoyl-CoA (n-C6:0CoA) <=> 3-Oxooctanoyl-CoA + CoA | cytosol | 2.3.1.16 | F962_RS08445 or F962_RS14710 or F962_RS21615 or F962_RS12725 or F962_RS08400 | -
acetyl-CoA C-acyltransferase (octanoyl-CoA) (r) | Acetyl-CoA + Octanoyl-CoA (n-C8:0CoA) <=> 3-Oxodecanoyl-CoA + CoA | cytosol | 2.3.1.16 | F962_RS21615 or F962_RS12725 or F962_RS08400 or F962_RS14710 or F962_RS08445 | -
acetyl-CoA C-acyltransferase (decanoyl-CoA) (r) | Acetyl-CoA + Decanoyl-CoA (n-C10:0CoA) <=> 3-Oxododecanoyl-CoA + CoA | cytosol | 2.3.1.16 | F962_RS21615 or F962_RS12725 or F962_RS08400 or F962_RS14710 or F962_RS08445 | -
acetyl-CoA C-acyltransferase (dodecanoyl-CoA) (r) | Acetyl-CoA + Dodecanoyl-CoA (n-C12:0CoA) <=> 3-Oxotetradecanoyl-CoA + CoA | cytosol | 2.3.1.16 | F962_RS08400 or F962_RS12725 or F962_RS21615 or F962_RS14710 or F962_RS08445 | -
acetyl-CoA C-acyltransferase (tetradecanoyl-CoA) (r) | Acetyl-CoA + Tetradecanoyl-CoA (n-C14:0CoA) <=> 3-oxopalmitoyl-CoA(4-) + CoA | cytosol | 2.3.1.16 | F962_RS08400 or F962_RS12725 or F962_RS21615 or F962_RS08445 or F962_RS14710 | -
Acetyl Coenzyme A Acp Transacylase | acyl carrier protein + Acetyl-CoA <=> Acetyl-ACP + CoA | cytosol | 2.3.1.38 | unknown gene and F962_RS17465 | -
Malonyl Coenzyme A-Acp Transacylase | acyl carrier protein + Malonyl-CoA <=> CoA + Malonyl-[acyl-carrier protein] | cytosol | 2.3.1.85 | F962_RS19390 or F962_RS16160 | -

Genes: F962_RS14710, F962_RS08445, F962_RS21615, F962_RS08400, F962_RS12725, F962_RS13835, F962_RS13640, F962_RS17465, F962_RS19390, F962_RS16160